tarmodel (hongzhonglu/AlphaGEM): N-glycan biosynthesis
Organism: an organism or community that the file does not name
26 reactions and 20 genes.

1. alpha 1,2-mannosyltransferase (r_0192), EC 2.4.1.-
   beta-D-mannosyldiacetylchitobiosyldiphosphodolichol + GDP-alpha-D-mannose + H+ → alpha-D-mannosyl-beta-D-mannosyldiacetylchitobiosyldiphosphodolichol + GDP  (Golgi apparatus)
   Genes: unknown gene
   Evidence: PMID 14752117, 21623372, 8631921, 9020857
   Note: model.S(604,171) curated (PR #222)

2. beta-1,4 mannosyltransferase (r_0228), EC 2.4.1.142
   GDP-alpha-D-mannose + N,N'-diacetylchitobiosyldiphosphodolichol → beta-D-mannosyldiacetylchitobiosyldiphosphodolichol + GDP + H+  (cytosol)
   Genes: Q59Q79
   Evidence: PMID 6368538
   Note: model.S(601,205) curated (PR #222)

3. dolichol kinase (r_0360), EC 2.7.1.108
   CTP + dolichol + H+ → CDP + dolichyl phosphate  (cytosol)
   Genes: A0A1D8PJH3
   Note: model.S(601,317) curated (PR #222)

4. dolichyl-phosphate D-mannosyltransferase (r_0361), EC 2.4.1.83
   dolichyl phosphate [cytosol] + GDP-alpha-D-mannose [cytosol] → dolichyl D-mannosyl phosphate [er] + GDP [cytosol] + H+ [cytosol]
   Genes: A0A1D8PEA2
   Note: model.S(601,318) curated (PR #222)

5. dolichyl-phosphate-mannose--protein mannosyltransferase (r_0362), EC 2.4.1.109
   dolichyl D-mannosyl phosphate → dolichyl phosphate + mannan  (er)
   Genes: unknown gene
   Note: model.S(602,319) curated (PR #222)

6. UDP-N-acetyl-D-glucosamine:dolichyl-phosphate N-acetyl-D-glucosamine phosphotransferase (r_4170), EC 2.7.8.15
   dolichyl phosphate + UDP-N-acetyl-alpha-D-glucosamine ⇌ N-Acetyl-D-glucosaminyldiphosphodolichol + UMP  (er)
   Genes: A0A1D8PI58
   Note: added after new annotation (PR #142)

7. UDP-N-acetylglucosamine transferase subunit ALG14 (Asparagine-linked glycosylation protein 14) (r_4159), EC 2.4.1.141
   UDP-N-acetyl-alpha-D-glucosamine + N-Acetyl-D-glucosaminyldiphosphodolichol ⇌ H+ + UDP + N,N'-Chitobiosyldiphosphodolichol  (er)
   Genes: Q5A5N6 and Q5ABE5
   Note: added after new annotation (PR #142)

8. Dolichyl-diphosphate phosphohydrolase (r_4250), EC 3.6.1.43
   H+ + H2O + Dolichyl diphosphate ⇌ dolichyl phosphate + phosphate  (er)
   Genes: Q59VX6
   Note: added after new annotation (PR #142) | model.S(602,3615) curated (PR #222)

9. dolichyl beta-D-glucosyl phosphate:D-Glc-alpha-(1->3)-D-Glc-alpha-(1->3)-D-Man-alpha-(1->2)-D-Man-alpha-(1->2)-D-Man-alpha-(1->3)-[D-Man-alpha-(1->2)-D-Man-alpha-(1->3)-[D-Man-alpha-(1->2)-D-Man-alpha-(1->6)]-D-Man-alpha-(1->6)]-D-Man-beta-(1->4)-D-GlcNAc-beta-(1->4)-D-GlcNAc-diphosphodolichol alpha-1,2-glucosyltransferase (r_4253), EC 2.4.1.256
   H+ + Dolichyl beta-D-glucosyl phosphate + G10599 ⇌ dolichyl phosphate + G00008  (er)
   Genes: Q59YV2
   Note: added after new annotation (PR #142) | model.S(602,3618) curated (PR #222)

10. Alpha-1,2-mannosyltransferase ALG9 (EC 2.4.1.259) (EC 2.4.1.261) (Asparagine-linked glycosylation protein 9) (Dol-P-Man:Man(6)GlcNAc(2)-PP-Dol alpha-1,2-mannosyltransferase) (Dol-P-Man:Man(8)GlcNAc(2)-PP-Dol alpha-1,2-mannosyltransferase) (r_4313)
   dolichyl D-mannosyl phosphate + G10595 ⇌ dolichyl phosphate + G10596  (er)
   Genes: A0A1D8PE04
   Note: added after new annotation (PR #142) | model.S(602,3674) curated (PR #222)

11. Alpha-1,2-mannosyltransferase ALG9 (EC 2.4.1.259) (EC 2.4.1.261) (Asparagine-linked glycosylation protein 9) (Dol-P-Man:Man(6)GlcNAc(2)-PP-Dol alpha-1,2-mannosyltransferase) (Dol-P-Man:Man(8)GlcNAc(2)-PP-Dol alpha-1,2-mannosyltransferase) (r_4314)
   dolichyl D-mannosyl phosphate + G10597 ⇌ dolichyl phosphate + G00007  (er)
   Genes: A0A1D8PE04
   Note: added after new annotation (PR #142)

12. Dol-P-Man:Man(7)GlcNAc(2)-PP-Dol alpha-1,6-mannosyltransferase (EC 2.4.1.260) (Asparagine-linked glycosylation protein 12) (Dolichyl-P-Man:Man(7)GlcNAc(2)-PP-dolichyl-alpha-1,6-mannosyltransferase) (Extracellular mutant protein 39) (Mannosyltransferase ALG12) (r_4316)
   dolichyl D-mannosyl phosphate + G10596 ⇌ dolichyl phosphate + G10597  (er)
   Genes: Q5A5B6
   Note: added after new annotation (PR #142)

13. dolichyl beta-D-glucosyl phosphate:D-Man-alpha-(1->2)-D-Man-alpha-(1->2)-D-Man-alpha-(1->3)-[D-Man-alpha-(1->2)-D-Man-alpha-(1->3)-[D-Man-alpha-(1->2)-D-Man-alpha-(1->6)]-D-Man-alpha-(1->6)]-D-Man-beta-(1->4)-D-GlcNAc-beta-(1->4)-D-GlcNAc-diphosphodolichol alpha-1,3-glucosyltransferase (r_4320), EC 2.4.1.267
   H+ + Dolichyl beta-D-glucosyl phosphate + G00007 ⇌ dolichyl phosphate + G10598  (er)
   Genes: A0A1D8PTC1
   Note: added after new annotation (PR #142) | model.S(602,3681) curated (PR #222)

14. dolichyl beta-D-glucosyl phosphate:D-Glc-alpha-(1->3)-D-Man-alpha-(1->2)-D-Man-alpha-(1->2)-D-Man-alpha-(1->3)-[D-Man-alpha-(1->2)-D-Man-alpha-(1->3)-[D-Man-alpha-(1->2)-D-Man-alpha-(1->6)]-D-Man-alpha-(1->6)]-D-Man-beta-(1->4)-D-GlcNAc-beta-(1->4)-D-GlcNAc-diphosphodolichol alpha-1,3-glucosyltransferase (r_4321), EC 2.4.1.265
   H+ + Dolichyl beta-D-glucosyl phosphate + G10598 ⇌ dolichyl phosphate + G10599  (er)
   Genes: Q5AJD2
   Note: added after new annotation (PR #142) | model.S(602,3682) curated (PR #222)

15. UDPglucose:dolichyl-phosphate beta-D-glucosyltransferase (r_4328), EC 2.4.1.117
   dolichyl phosphate + UDP-D-glucose ⇌ 2 H+ + UDP + Dolichyl beta-D-glucosyl phosphate  (er)
   Genes: A0A1D8PSA5
   Note: added after new annotation (PR #142) | MetaNetX ID curated (PR #220) | model.S(602,3689) curated (PR #222)

16. Dolichyl-diphosphooligosaccharide--protein glycosyltransferase subunit STT3 (Oligosaccharyl transferase subunit STT3) (EC 2.4.99.18) (r_4240)
   Protein asparagine + G00008 ⇌ H+ + Dolichyl diphosphate + G00009  (er)
   Genes: Q5ALU8
   Note: added after new annotation (PR #142)

17. Mannosyl-oligosaccharide glucosidase (EC 3.2.1.106) (Processing A-glucosidase I) (Glucosidase I) (r_4241)
   H2O + G00009 ⇌ G00171 + D-glucose  (er)
   Genes: A0A1D8PMH9
   Note: added after new annotation (PR #142)

18. Glucosidase 2 subunit alpha (EC 3.2.1.84) (Alpha-glucosidase II subunit alpha) (Glucosidase II subunit alpha) (Reversal of TOR2 lethality protein 2) (r_4165)
   H2O + G00171 ⇌ D-glucose + G00010  (er)
   Genes: O74254 or Q5A4X3
   Note: added after new annotation (PR #142)

19. Glucosidase 2 subunit alpha (EC 3.2.1.84) (Alpha-glucosidase II subunit alpha) (Glucosidase II subunit alpha) (Reversal of TOR2 lethality protein 2) (r_4166)
   H2O + G00010 ⇌ D-glucose + G00011  (er)
   Genes: O74254 or Q5A4X3
   Note: added after new annotation (PR #142)

20. Endoplasmic reticulum mannosyl-oligosaccharide 1,2-alpha-mannosidase (EC 3.2.1.113) (ER alpha-1,2-mannosidase) (Man(9)-alpha-mannosidase) (r_4271), EC 3.2.1.-
   4 H2O + G00011 ⇌ G00012 + 4 D-mannose  (er)
   Genes: unknown gene
   Note: added after new annotation (PR #142)

21. alpha 1,2-mannosyloligosaccharide alpha-D-mannohydrolase (r_4272), EC 3.2.1.113, 3.2.1.-
   H2O + G00011 ⇌ G10694 + D-mannose  (er)
   Genes: unknown gene
   Note: added after new annotation (PR #142)

22. Initiation-specific alpha-1,6-mannosyltransferase (EC 2.4.1.232) (Outer chain elongation protein 1) (r_4242)
   GDP-alpha-D-mannose + G10694 ⇌ H+ + GDP + G01813  (er)
   Genes: Q5A4E3
   Note: added after new annotation (PR #142)

23. Alpha-1,3/1,6-mannosyltransferase ALG2 (EC 2.4.1.132) (EC 2.4.1.257) (Asparagine-linked glycosylation protein 2) (GDP-Man:Man(1)GlcNAc(2)-PP-Dol alpha-1,3-mannosyltransferase) (GDP-Man:Man(1)GlcNAc(2)-PP-dolichol mannosyltransferase) (GDP-Man:Man(2)GlcNAc(2)-PP-Dol alpha-1,6-mannosyltransferase) (r_4243)
   GDP-alpha-D-mannose + G00003 ⇌ H+ + GDP + G00004  (er)
   Genes: Q59LF2
   Note: added after new annotation (PR #142)

24. GDP-D-mannose:D-Man-alpha-(1->3)-D-Man-beta-(1->4)-D-GlcNAc-beta-(1->4)-D-GlcNAc-diphosphodolichol alpha-6-mannosyltransferase (r_4244), EC 2.4.1.132, 2.4.1.257
   GDP-alpha-D-mannose + G00004 ⇌ H+ + GDP + G00005  (er)
   Genes: Q59LF2
   Note: added after new annotation (PR #142)

25. GDP-mannose:glycolipid 1,2-alpha-D-mannosyltransferase (r_4310), EC 2.4.1.131
   2 GDP-alpha-D-mannose + G00005 ⇌ 2 H+ + 2 GDP + G10526  (er)
   Genes: Q59S72
   Note: added after new annotation (PR #142)

26. GDP-mannose:glycolipid 1,2-alpha-D-mannosyltransferase (r_4311), EC 2.4.1.131
   2 GDP-alpha-D-mannose + G10526 ⇌ 2 H+ + 2 GDP + G00006  (er)
   Genes: Q59S72
   Note: added after new annotation (PR #142)